DHQTi (BioSystemsUM/BioISO): Pyruvate Metabolism
Organism: Escherichia coli str. K-12 substr. MG1655
10 reactions and 39 genes.

1. acetate kinase, EC 2.7.2.1
   Acetate + ATP ⇌ Acetyl phosphate + ADP  (cytoplasm)
   Genes: tdcD [b3115] or ackA [b2296] or purT [b1849]

2. phosphotransacetylase, EC 2.3.1.8
   Acetyl-CoA + Phosphate ⇌ Acetyl phosphate + CoA  (cytoplasm)
   Genes: pta [b2297] or eutD [b2458]

3. acetyl-CoA synthetase, EC 6.2.1.1
   Acetate + ATP + CoA → Acetyl-CoA + AMP + Diphosphate  (cytoplasm)
   Genes: acs [b4069]

4. acetaldehyde dehydrogenase (acetylating), EC 1.2.1.10
   Acetaldehyde + CoA + NAD+ ⇌ Acetyl-CoA + H+ + NADH  (cytoplasm)
   Genes: mhpF [b0351] or adhE [b1241]

5. pyruvate synthase, EC 1.2.7.1
   CoA + 2 flavodoxin semi oxidized + Pyruvate ⇌ Acetyl-CoA + CO2 + 2 Flavodoxin reduced + H+  (cytoplasm)
   Genes: (fldA [b0684] and ydbK [b1378]) or (fldB [b2895] and ydbK [b1378])

6. alcohol dehydrogenase (ethanol), EC 1.1.1.1
   Ethanol + NAD+ ⇌ Acetaldehyde + H+ + NADH  (cytoplasm)
   Genes: adhP [b1478] or adhE [b1241] or frmA [b0356]

7. D-lactate dehydrogenase, EC 1.1.1.28
   D-Lactate + NAD+ ⇌ H+ + NADH + Pyruvate  (cytoplasm)
   Genes: dld [b2133] or ldhA [b1380]

8. pyruvate formate lyase, EC 2.3.1.54
   CoA + Pyruvate → Acetyl-CoA + Formate  (cytoplasm)
   Genes: (pflA [b0902] and pflB [b0903]) or (pflA [b0902] and tdcE [b3114]) or (pflD [b3951] and pflC [b3952]) or ((pflA [b0902] and pflB [b0903]) and grcA [b2579])

9. Formate-hydrogen lyase
   Formate + H+ → CO2 + H2  (cytoplasm)
   Genes: (fdhF [b4079] and (hyfA [b2481] and hyfB [b2482] and hyfC [b2483] and hyfD [b2484] and hyfE [b2485] and hyfF [b2486] and hyfG [b2487] and hyfH [b2488] and hyfI [b2489] and hyfJ [b2490])) or (fdhF [b4079] and (hycG [b2719] and hycF [b2720] and hycE [b2721] and hycD [b2722] and hycC [b2723] and hycB [b2724])) Closed in the default model.

10. oxaloacetate decarboxylase, EC 4.1.1.3
   H+ + Oxaloacetate → CO2 + Pyruvate  (cytoplasm)
   Genes: eda [b1850]

Genes: mhpF, adhE, tdcD, ackA, purT, acs, adhP, frmA, fdhF, hyfA, hyfB, hyfC, hyfD, hyfE, hyfF, hyfG, hyfH, hyfI, hyfJ, hycG, hycF, hycE, hycD, hycC, hycB, dld, ldhA, eda, pflA, pflB, tdcE, pflD, pflC, grcA, fldA, ydbK, fldB, pta, eutD